Nicotinate and nicotinamide metabolism in an organism or community that the file does not name
Subsystem of Mergem of model_cgriseus translated to metanetx (mergem v1.1.0) (natJimenez/eukaryo_methods), a genome-scale metabolic model of an organism or community that the file does not name. It holds 35 reactions and 27 genes.
The model file names no subsystems; reactions are grouped by the subsystem or pathway that their identifiers have in BiGG, VMH, KEGG or MetaCyc, so a group may be only a fragment of its pathway.

- H2O + Deamino-NAD+ <-> Nicotinate D-ribonucleotide + AMP in the peroxisome. Deamino-NAD+ + H2O <=> AMP + Nicotinate D-ribonucleotide (EC 3.6.1.22), encoded by EGW00074_1 or EGW10001_1. KEGG R03004.
- H2O + Nicotinate D-ribonucleotide <-> Nicotinate D-ribonucleoside + Orthophosphate in the nuclear. Nicotinate D-ribonucleotide + H2O <=> Nicotinate D-ribonucleoside + Orthophosphate (EC 3.1.3.5), encoded by EGW08024_1 or EGV92579_1 or I79_000898 or EGW02737_1 or EGV91639_1 or EGW10956_1. KEGG R03346.
- ATP + NAD+ <-> NADP+ + ADP in the cytoplasmic. ATP + NAD+ <=> ADP + NADP+ (EC 2.7.1.23), encoded by EGV97557_1 or EGW00338_1. KEGG R00104.
- Nicotinate D-ribonucleotide + H2O <-> Nicotinate D-ribonucleoside + Orthophosphate in the extracellular. Nicotinate D-ribonucleotide + H2O <=> Nicotinate D-ribonucleoside + Orthophosphate (EC 3.1.3.5), encoded by I79_000898 or EGV92579_1 or EGW10956_1 or EGW02737_1 or EGV91639_1 or EGW08024_1. KEGG R03346.
- Oxygen + 1-Methylnicotinamide + H2O <-> N1-Methyl-2-pyridone-5-carboxamide + Hydrogen peroxide + H+ in the cytoplasmic. 1-Methylnicotinamide + Oxygen + H2O <=> N1-Methyl-2-pyridone-5-carboxamide + Hydrogen peroxide + H+ (EC 1.2.3.1), encoded by EGW11978_1 or EGW11977_1 or EGV99451_1 or EGV92176_1 or EGV99450_1 or EGW09293_1. KEGG R08408.
- NAD+ + H2O <-> Nicotinamide + ADP-ribose in the cytoplasmic. NAD+ + H2O <=> Nicotinamide + ADP-ribose, no gene assigned. KEGG R00102.
- Diphosphate + Nicotinamide D-ribonucleotide <-> Nicotinamide + 5-Phospho-alpha-D-ribose 1-diphosphate in the cytoplasmic. Nicotinamide D-ribonucleotide + Diphosphate <=> Nicotinamide + 5-Phospho-alpha-D-ribose 1-diphosphate, no gene assigned. KEGG R01271.
- Nicotinamide-beta-riboside + Orthophosphate <-> Nicotinamide + alpha-D-Ribose 1-phosphate in the cytoplasmic. Nicotinamide-beta-riboside + Orthophosphate <=> Nicotinamide + alpha-D-Ribose 1-phosphate (EC 2.4.2.1), encoded by EGV97085_1 or EGW13141_1. KEGG R02294.
- Nicotinate D-ribonucleoside + Orthophosphate <-> alpha-D-Ribose 1-phosphate + H+ + Nicotinate in the cytoplasmic. Nicotinate D-ribonucleoside + Orthophosphate <=> Nicotinate + alpha-D-Ribose 1-phosphate + H+ (EC 2.4.2.1), encoded by EGV97085_1 or EGW13141_1. KEGG R02295.
- Diphosphate + ADP + Nicotinate D-ribonucleotide + Orthophosphate <-> ATP + 5-Phospho-alpha-D-ribose 1-diphosphate + H2O + H+ + Nicotinate in the cytoplasmic. Nicotinate D-ribonucleotide + Diphosphate + ADP + Orthophosphate <=> Nicotinate + 5-Phospho-alpha-D-ribose 1-diphosphate + ATP + H2O + H+ (EC 6.3.4.21), encoded by EGW11700_1. KEGG R01724.
- Diphosphate + CO2 + Nicotinate D-ribonucleotide <-> Quinolinate + 5-Phospho-alpha-D-ribose 1-diphosphate in the cytoplasmic. Nicotinate D-ribonucleotide + Diphosphate + CO2 <=> Quinolinate + 5-Phospho-alpha-D-ribose 1-diphosphate (EC 2.4.2.19), encoded by EGW09886_1. KEGG R03348.
- H2O + Nicotinamide D-ribonucleotide <-> Nicotinamide-beta-riboside + Orthophosphate in the nuclear. Nicotinamide D-ribonucleotide + H2O <=> Nicotinamide-beta-riboside + Orthophosphate (EC 3.1.3.5), encoded by EGW08024_1 or EGV91639_1 or I79_000898 or EGW02737_1 or EGV92579_1 or EGW10956_1. KEGG R02323.
- Nicotinamide D-ribonucleotide + ATP <-> Diphosphate + NAD+ in the nuclear. ATP + Nicotinamide D-ribonucleotide <=> Diphosphate + NAD+ (EC 2.7.7.18, 2.7.7.1), encoded by EGW08704_1 or I79_000737 or EGV99738_1 or EGV99738_1 or I79_000737 or EGW08704_1. KEGG R00137.
- NAD+ + H2O <-> ADP-ribose + Nicotinamide in the extracellular. NAD+ + H2O <=> Nicotinamide + ADP-ribose (EC 3.2.2.5), encoded by EGW14882_1. KEGG R00102.
- Nicotinamide D-ribonucleotide + H2O <-> Nicotinamide-beta-riboside + Orthophosphate in the extracellular. Nicotinamide D-ribonucleotide + H2O <=> Nicotinamide-beta-riboside + Orthophosphate (EC 3.1.3.5), encoded by EGV92579_1 or EGW02737_1 or EGW08024_1 or EGV91639_1 or EGW10956_1 or I79_000898. KEGG R02323.
- NAD+ + H2O <-> Nicotinamide D-ribonucleotide + AMP in the peroxisome. NAD+ + H2O <=> AMP + Nicotinamide D-ribonucleotide (EC 3.6.1.22), encoded by EGW10001_1 or EGW00074_1. KEGG R00103.
- Diphosphate + Nicotinamide D-ribonucleotide <-> 5-Phospho-alpha-D-ribose 1-diphosphate + Nicotinamide in the nuclear. Nicotinamide D-ribonucleotide + Diphosphate <=> Nicotinamide + 5-Phospho-alpha-D-ribose 1-diphosphate (EC 2.4.2.12), encoded by EGW07127_1. KEGG R01271.
- ATP + Nicotinate D-ribonucleotide <-> Diphosphate + Deamino-NAD+ in the nuclear. ATP + Nicotinate D-ribonucleotide <=> Diphosphate + Deamino-NAD+ (EC 2.7.7.18, 2.7.7.1), encoded by EGV99738_1 or EGV99738_1 or EGW08704_1 or I79_000737 or I79_000737 or EGW08704_1. KEGG R03005.
- 2 Oxygen + 2 2,3,6-Trihydroxypyridine <-> Blue pigment + 2 Hydrogen peroxide in the cytoplasmic. 2 2,3,6-Trihydroxypyridine + 2 Oxygen <=> Blue pigment + 2 Hydrogen peroxide, no gene assigned. KEGG R07948.
- NAD+ + H2O <-> Nicotinamide D-ribonucleotide + AMP in the cytoplasmic. NAD+ + H2O <=> AMP + Nicotinamide D-ribonucleotide (EC 3.6.1.22), encoded by EGW00074_1 or EGW10001_1. KEGG R00103.
- Nicotinamide D-ribonucleotide + ATP <-> Diphosphate + NAD+ in the cytoplasmic. ATP + Nicotinamide D-ribonucleotide <=> Diphosphate + NAD+ (EC 2.7.7.18, 2.7.7.1), encoded by I79_000737 or EGV99738_1 or EGW08704_1 or I79_000737 or EGW08704_1 or EGV99738_1. KEGG R00137.
- Nicotinamide D-ribonucleotide + H2O <-> Nicotinamide-beta-riboside + Orthophosphate in the cytoplasmic. Nicotinamide D-ribonucleotide + H2O <=> Nicotinamide-beta-riboside + Orthophosphate (EC 3.1.3.5), encoded by EGW10956_1 or I79_000898 or EGW08024_1 or EGV91639_1 or EGV92579_1 or EGW02737_1. KEGG R02323.
- Nicotinamide-beta-riboside + ATP <-> ADP + Nicotinamide D-ribonucleotide in the cytoplasmic. ATP + Nicotinamide-beta-riboside <=> ADP + Nicotinamide D-ribonucleotide (EC 2.7.1.22), encoded by EGW03133_1. KEGG R02324.
- Oxygen + 1-Methylnicotinamide + H2O <-> N1-Methyl-4-pyridone-5-carboxamide + Hydrogen peroxide + H+ in the cytoplasmic. 1-Methylnicotinamide + Oxygen + H2O <=> N1-Methyl-4-pyridone-5-carboxamide + Hydrogen peroxide + H+ (EC 1.2.3.1), encoded by EGW11977_1 or EGV99450_1 or EGW09293_1 or EGW11978_1 or EGV92176_1 or EGV99451_1. KEGG R04085.
- 2,6-Dihydroxypseudooxynicotine <-> 2,6-Dihydroxy-N-methylmyosmine + H2O in the cytoplasmic. 2,6-Dihydroxypseudooxynicotine <=> 2,6-Dihydroxy-N-methylmyosmine + H2O, no gene assigned. KEGG R07947.
- H2O + NAD+ <-> Nicotinamide D-ribonucleotide + AMP in the mitochondria. NAD+ + H2O <=> AMP + Nicotinamide D-ribonucleotide (EC 3.6.1.22), encoded by EGW00074_1 or EGW10001_1. KEGG R00103.
- ATP + Nicotinamide D-ribonucleotide <-> NAD+ + Diphosphate in the mitochondria. ATP + Nicotinamide D-ribonucleotide <=> Diphosphate + NAD+ (EC 2.7.7.18, 2.7.7.1), encoded by I79_000737 or EGW08704_1 or EGV99738_1 or EGV99738_1 or I79_000737 or EGW08704_1. KEGG R00137.
- Nicotinate D-ribonucleotide + H2O <-> Nicotinate D-ribonucleoside + Orthophosphate in the cytoplasmic. Nicotinate D-ribonucleotide + H2O <=> Nicotinate D-ribonucleoside + Orthophosphate (EC 3.1.3.5), encoded by EGW08024_1 or EGV92579_1 or EGV91639_1 or I79_000898 or EGW10956_1 or EGW02737_1. KEGG R03346.
- ADP + Nicotinate D-ribonucleotide <-> Nicotinate D-ribonucleoside + ATP in the cytoplasmic. Nicotinate D-ribonucleotide + ADP <=> Nicotinate D-ribonucleoside + ATP (EC 2.7.1.173), encoded by EGW03133_1. KEGG R03347.
- Nicotinate D-ribonucleotide + ATP <-> Deamino-NAD+ + Diphosphate in the mitochondria. ATP + Nicotinate D-ribonucleotide <=> Diphosphate + Deamino-NAD+ (EC 2.7.7.18, 2.7.7.1), encoded by EGW08704_1 or I79_000737 or I79_000737 or EGW08704_1 or EGV99738_1 or EGV99738_1. KEGG R03005.
- Deamino-NAD+ + H2O <-> Nicotinate D-ribonucleotide + AMP in the mitochondria. Deamino-NAD+ + H2O <=> AMP + Nicotinate D-ribonucleotide (EC 3.6.1.22), encoded by EGW10001_1 or EGW00074_1. KEGG R03004.
- Nicotinate D-ribonucleotide + ATP <-> Diphosphate + Deamino-NAD+ in the cytoplasmic. ATP + Nicotinate D-ribonucleotide <=> Diphosphate + Deamino-NAD+ (EC 2.7.7.18, 2.7.7.1), encoded by EGW08704_1 or I79_000737 or EGV99738_1 or EGW08704_1 or I79_000737 or EGV99738_1. KEGG R03005.
- Ammonia + Deamino-NAD+ + ATP <-> Diphosphate + AMP + NAD+ in the cytoplasmic. ATP + Deamino-NAD+ + Ammonia <=> AMP + Diphosphate + NAD+ (EC 6.3.1.5, 6.3.5.1), encoded by EGW01926_1. KEGG R00189.
- L-Glutamine + Deamino-NAD+ + ATP + H2O <-> Diphosphate + AMP + NAD+ + L-Glutamate in the cytoplasmic. ATP + Deamino-NAD+ + L-Glutamine + H2O <=> AMP + Diphosphate + NAD+ + L-Glutamate (EC 6.3.5.1), encoded by EGW01926_1. KEGG R00257.
- Deamino-NAD+ + H2O <-> AMP + Nicotinate D-ribonucleotide in the cytoplasmic. Deamino-NAD+ + H2O <=> AMP + Nicotinate D-ribonucleotide (EC 3.6.1.22), encoded by EGW00074_1 or EGW10001_1. KEGG R03004.

Genes: EGW08024_1, EGV92579_1, EGV91639_1, I79_000898, EGW10956_1, EGW02737_1, EGW00074_1, EGW10001_1, EGW09886_1, EGW08704_1, I79_000737, EGV99738_1, EGV97557_1, EGW00338_1, EGW11978_1, EGW11977_1, EGV99451_1, EGV92176_1, EGV99450_1, EGW09293_1, EGW14882_1, EGW03133_1, EGW07127_1, EGV97085_1, EGW13141_1, EGW01926_1, EGW11700_1